Thioalkalivibrio_SEED_model (Leosair/MetNet): One carbon pool by folate
Organism: an organism or community that the file does not name
10 reactions and 6 genes.
The model file names no subsystems; reactions are grouped by the subsystem or pathway that their identifiers have in BiGG, VMH, KEGG or MetaCyc, so a group may be only a fragment of its pathway.

reaction | equation | compartment | EC | gene rule | PMID
rxn00910_c0: 5-methyltetrahydrofolate:NADP+ oxidoreductase | NADP + 5-Methyltetrahydrofolate <=> NADPH + H+ + 5-10-Methylenetetrahydrofolate | cytosol_0 | 1.5.1.20 | fig.6666666.1085916.peg.2793 | -
rxn04954_c0: 5-methyltetrahydrofolate:NAD+ oxidoreductase | NAD + 5-Methyltetrahydrofolate <=> NADH + H+ + 5-10-Methylenetetrahydrofolate | cytosol_0 | 1.5.1.20 | fig.6666666.1085916.peg.2793 | -
rxn02283_c0: 5-Formyltetrahydrofolate:L-glutamate N-formiminotransferase | L-Glutamate + 5-Formyltetrahydrofolate <=> H+ + Tetrahydrofolate + N-Formyl-L-glutamate | cytosol_0 | 2.1.2.5 | fig.6666666.1085916.peg.227 | -
rxn00690_c0: Formate:tetrahydrofolate ligase (ADP-forming) | ATP + Formate + Tetrahydrofolate <=> ADP + Phosphate + 10-Formyltetrahydrofolate | cytosol_0 | 6.3.4.3 | fig.6666666.1085916.peg.3394 | -
rxn01211_c0: 5,10-Methenyltetrahydrofolate 5-hydrolase(decyclizing) | H2O + 5-10-Methenyltetrahydrofolate <=> H+ + 10-Formyltetrahydrofolate | cytosol_0 | 3.5.4.9 | fig.6666666.1085916.peg.3394 | -
rxn03005_c0: rxn03005 | 2 H+ + Tetrahydrofolate + N-Formyl-GAR <=> H2O + 5-10-Methenyltetrahydrofolate + GAR | cytosol_0 | 2.1.2.2 | fig.6666666.1085916.peg.1760 | -
rxn01652_c0: S Aminomethyldihydrolipoylprotein 6S tetrahydrofolate aminomethyltransferase ammonia forming | H2O + 5-10-Methenyltetrahydrofolate <=> H+ + 5-Formyltetrahydrofolate | cytosol_0 | 2.1.2.10 | fig.6666666.1085916.peg.1760 | -
rxn01653_c0: 5-Formyltetrahydrofolate cyclo-ligase (ADP-forming) | ATP + 5-Formyltetrahydrofolate => ADP + Phosphate + 5-10-Methenyltetrahydrofolate | cytosol_0 | 6.3.3.2 | fig.6666666.1085916.peg.3145 | -
rxn00686_c0: 5,6,7,8-Tetrahydrofolate:NADP+ oxidoreductase | NADP + Tetrahydrofolate <=> NADPH + H+ + Dihydrofolate | cytosol_0 | 1.5.1.3 | fig.6666666.1085916.peg.3598 | -
rxn01602_c0: Dihydrofolate:NADP+ oxidoreductase | NADP + Dihydrofolate <=> NADPH + H+ + Folate | cytosol_0 | 1.5.1.3 | fig.6666666.1085916.peg.3598 | -

Genes: fig.6666666.1085916.peg.2793, fig.6666666.1085916.peg.227, fig.6666666.1085916.peg.3394, fig.6666666.1085916.peg.3145, fig.6666666.1085916.peg.1760, fig.6666666.1085916.peg.3598